One subsystem of Path2Models BMID000000140824, a genome-scale metabolic model of Bacillus thuringiensis (strain Al Hakam): 3 reactions and 4 genes.
The model assigns no subsystems; reactions are grouped by the KEGG pathway of their KEGG reaction, so a group may be only a fragment of its pathway. Arrows are two-way because the pipeline did not curate directions.

1. chorismate hydroxymutase, EC 5.4.4.2, 5.4.99.6
   chorismate(2-) ⇌ isochorismate(2-)  (intracellular)
   Genes: BALH_2108 or BALH_4422

2. Isochorismate pyruvate-hydrolase, EC 3.3.2.1
   H2O + isochorismate(2-) ⇌ 2,3-dihydroxy-2,3-dihydrobenzoate + pyruvate  (intracellular)
   Genes: BALH_2110

3. 2,3-dihydro-2,3-dihydroxybenzoate:NAD+ oxidoreductase, EC 1.3.1.28
   H(+) + NADH(2-) + 2,3-dihydroxybenzoate ⇌ 2,3-dihydroxy-2,3-dihydrobenzoate + NAD(+)  (intracellular)
   Genes: BALH_2107

Subsystem: Biosynthesis of siderophore group nonribosomal peptides